Unassigned in Acinetobacter baumannii OIFC180
Subsystem of AGORA2 Acinetobacter baumannii OIFC180, a genome-scale metabolic model of Acinetobacter baumannii OIFC180, version 2.01. It holds 5 reactions and 4 genes.

reaction | equation | compartment | EC | gene rule | PMID
Propanoate:CoA ligase (AMP-forming) irreversible | ATP + H+ + Propionate -> Propinol adenylate + Diphosphate | cytosol | - | ACIN5180_RS06280 | -
Propinol Adenylate:Coa Ligase (AMP-Forming) Ec:6.2.1.17 Ec:6.2.1.1 | Propinol adenylate + CoA <-> AMP + H+ + Propanoyl-CoA | cytosol | 6.2.1.17 | ACIN5180_RS06280 | -
ATP:(R)-Glycerate 3-Phosphotransferase Ec:2.7.1.31 | ATP + D-glycerate -> 3-Phospho-D-glycerate + ADP + H+ | cytosol | 2.7.1.31 | ACIN5180_RS08500 | -
Isocitrate:NADP+ Oxidoreductase (Decarboxylating) Ec:1.1.1.42 | Isocitrate + NADP+ <-> oxalatosuccinate(3-) + H+ + NADPH | cytosol | 1.1.1.42 | ACIN5180_RS17030 or ACIN5180_RS17040 | -
Oxalosuccinate:NADP+ Oxidoreductase (Decarboxylating) Ec:1.1.1.42 | oxalatosuccinate(3-) + H+ -> 2-Oxoglutarate + CO2 | cytosol | 1.1.1.42 | ACIN5180_RS17040 or ACIN5180_RS17030 | -